One subsystem of Path2Models BMID000000142266, a genome-scale metabolic model of Halothece sp. (strain PCC 7418): 31 reactions and 26 genes.
The model assigns no subsystems; reactions are grouped by the KEGG pathway of their KEGG reaction, so a group may be only a fragment of its pathway. Arrows are two-way because the pipeline did not curate directions.

1. GDP-L-fucose:NADP+ 4-oxidoreductase (3,5-epimerizing), EC 1.1.1.271
   H(+) + GDP-4-dehydro-6-deoxy-alpha-D-mannose(2-) + NADPH <=> GDP-beta-L-fucose(2-) + NADP(+)  (intracellular)
   Genes: PCC7418_3395
   KEGG R05692

2. UDP-N-acetylmuramate:NADP+ oxidoreductase, EC 1.1.1.158
   H(+) + UDP-N-acetyl-3-O-(1-carboxylatovinyl)-alpha-D-glucosamine + NADPH <=> NADP(+) + UDP-N-acetyl-alpha-D-muramate  (intracellular)
   Genes: PCC7418_0722
   KEGG R03192

3. UDP-N-acetylmuramate:NADP+ oxidoreductase, EC 1.1.1.158
   H(+) + NADH(2-) + UDP-N-acetyl-3-O-(1-carboxylatovinyl)-alpha-D-glucosamine <=> UDP-N-acetyl-alpha-D-muramate + NAD(+)  (intracellular)
   Genes: PCC7418_0722
   KEGG R03191

4. UDP-glucose:NAD+ 6-oxidoreductase, EC 1.1.1.22
   H2O + UDP-D-glucose(2-) + 2 NAD(+) <=> 3 H(+) + 2 NADH(2-) + UDP-alpha-D-glucuronate(3-)  (intracellular)
   Genes: PCC7418_1923
   KEGG R00286

5. GDP-D-mannose:NAD+ 6-oxidoreductase, EC 1.1.1.132
   H2O + 2 NAD(+) + GDP-alpha-D-mannose <=> 3 H(+) + 2 NADH(2-) + GDP-D-mannuronate  (intracellular)
   Genes: PCC7418_0427
   KEGG R00880

6. GDP-mannose 4,6-hydro-lyase (GDP-4-dehydro-6-deoxy-D-mannose-forming), EC 4.2.1.47
   H2O + GDP-4-dehydro-6-deoxy-alpha-D-mannose(2-) <=> GDP-alpha-D-mannose  (intracellular)
   Genes: PCC7418_3394
   KEGG R00888

7. GTP:alpha-D-mannose-1-phosphate guanylyltransferase, EC 2.7.7.13
   H(+) + GTP + alpha-D-mannose 1-phosphate(2-) <=> diphosphate(3-) + GDP-alpha-D-mannose  (intracellular)
   Genes: PCC7418_0726
   KEGG R00885

8. GDP:D-mannose-1-phosphate guanylyltransferase, EC 2.7.7.22
   H(+) + GDP-alpha-D-mannose + phosphate <=> H(+) + GDP(2-) + alpha-D-mannose 1-phosphate(2-)  (intracellular)
   Genes: PCC7418_0726
   KEGG R00883

9. D-mannose 6-phosphate 1,6-phosphomutase, EC 5.4.2.8
   alpha-D-mannose 1-phosphate(2-) <=> D-mannopyranose 6-phosphate(2-)  (intracellular)
   Genes: PCC7418_0726
   KEGG R01818

10. D-mannose-6-phosphate aldose-ketose-isomerase, EC 5.3.1.8
   beta-D-fructofuranose 6-phosphate(2-) <=> D-mannopyranose 6-phosphate(2-)  (intracellular)
   Genes: PCC7418_0411 or PCC7418_1377
   KEGG R00772, R01819

11. CTP:alpha-D-glucose-1-phosphate cytidylyltransferase, EC 2.7.7.33
   H(+) + diphosphate(3-) + CDP-D-glucose(2-) <=> H(+) + CTP(3-) + alpha-D-glucose 1-phosphate(2-)  (intracellular)
   Genes: PCC7418_1893
   KEGG R00956

12. alpha-D-Glucose 1-phosphate 1,6-phosphomutase, EC 5.4.2.10, 5.4.2.2, 5.4.2.5, 5.4.2.6, 5.4.2.8
   alpha-D-glucose 6-phosphate(2-) <=> alpha-D-glucose 1-phosphate(2-)  (intracellular)
   Genes: PCC7418_2237
   KEGG R00959

13. ATP:alpha-D-glucose-1-phosphate adenylyltransferase, EC 2.7.7.27
   H(+) + ATP + alpha-D-glucose 1-phosphate(2-) <=> diphosphate(3-) + ADP-D-glucose  (intracellular)
   Genes: PCC7418_2137
   KEGG R00948

14. UTP:N-acetyl-alpha-D-glucosamine-1-phosphate uridylyltransferase, EC 2.7.7.23
   H(+) + diphosphate(3-) + UDP-N-acetyl-alpha-D-glucosamine(2-) <=> H(+) + UTP (3-) + N-acetyl-alpha-D-glucosamine 1-phosphate(2-)  (intracellular)
   Genes: PCC7418_3330
   KEGG R00416

15. Acetyl-CoA:D-glucosamine-1-phosphate N-acetyltransferase, EC 2.3.1.157
   H(+) + CoA + N-acetyl-alpha-D-glucosamine 1-phosphate(2-) <=> acetyl-CoA(4-) + alpha-D-glucosamine 1-phosphate(1-)  (intracellular)
   Genes: PCC7418_3330
   KEGG R05332

16. acetyl-CoA:D-glucosamine-6-phosphate N-acetyltransferase, EC 2.3.1.4
   H(+) + CoA + N-acetyl-D-glucosamine 6-phosphate <=> acetyl-CoA(4-) + 2-ammonio-2-deoxy-D-glucopyranose 6-phosphate(1-)  (intracellular)
   Genes: PCC7418_3519
   KEGG R02058

17. L-glutamine:D-fructose-6-phosphate isomerase (deaminating), EC 2.6.1.16
   L-glutamine zwitterion + beta-D-fructofuranose 6-phosphate(2-) <=> 2-ammonio-2-deoxy-D-glucopyranose 6-phosphate(1-) + L-glutamate  (intracellular)
   Genes: PCC7418_1666
   KEGG R00768

18. N-Acetyl-D-glucosamine-6-phosphate amidohydrolase, EC 3.5.1.25
   H2O + N-acetyl-D-glucosamine 6-phosphate <=> acetate + 2-ammonio-2-deoxy-D-glucopyranose 6-phosphate(1-)  (intracellular)
   Genes: PCC7418_3519
   KEGG R02059

19. D-Glucosamine 1-phosphate 1,6-phosphomutase, EC 5.4.2.10, 5.4.2.2
   alpha-D-glucosamine 1-phosphate(1-) <=> 2-ammonio-2-deoxy-D-glucopyranose 6-phosphate(1-)  (intracellular)
   Genes: PCC7418_1506
   KEGG R02060

20. D-glucosamine-6-phosphate aminohydrolase (ketol isomerizing), EC 3.5.99.6
   H2O + 2-ammonio-2-deoxy-D-glucopyranose 6-phosphate(1-) <=> NH4(+) + beta-D-fructofuranose 6-phosphate(2-)  (intracellular)
   Genes: PCC7418_1666
   KEGG R00765

21. alpha-D-Glucose 6-phosphate ketol-isomerase, EC 5.3.1.9
   beta-D-fructofuranose 6-phosphate(2-) <=> alpha-D-glucose 6-phosphate(2-)  (intracellular)
   Genes: PCC7418_3568
   KEGG R02740

22. ATP:alpha-D-glucose 6-phosphotransferase, EC 2.7.1.1, 2.7.1.2
   H(+) + alpha-D-glucose 6-phosphate(2-) + ADP <=> ATP + alpha-D-glucose  (intracellular)
   Genes: PCC7418_0494 or PCC7418_0928
   KEGG R01786

23. Polyphosphate:D-glucose 6-phosphotransferase, EC 2.7.1.63
   an oligophosphate + alpha-D-glucose <=> an oligophosphate + alpha-D-glucose 6-phosphate(2-)  (intracellular)
   Genes: PCC7418_0494 or PCC7418_0928
   KEGG R02189

24. ATP:D-fructose 6-phosphotransferase, EC 2.7.1.1, 2.7.1.4
   H(+) + ADP + beta-D-fructofuranose 6-phosphate(2-) <=> beta-D-fructofuranose + ATP  (intracellular)
   Genes: PCC7418_2402
   KEGG R00760, R00867

25. UDP-N-acetyl-D-glucosamine 2-epimerase, EC 3.2.1.-, 3.2.1.183, 5.1.3.14
   H2O + UDP-N-acetyl-alpha-D-glucosamine(2-) <=> H(+) + UDP + N-acetyl-alpha-D-mannosamine  (intracellular)
   Genes: PCC7418_1037
   KEGG R00414

26. D-Mannitol:NAD+ 2-oxidoreductase, EC 5.-.-.-, 5.1.3.8
   N-acetyl-alpha-D-mannosamine <=> N-acetyl-D-glucosamine  (intracellular)
   Genes: PCC7418_1017
   KEGG R01207

27. UDP-6-sulfo-6-deoxyglucose sulfohydrolase, EC 3.13.1.1
   H2O + UDP-alpha-D-6-sulfoquinovose <=> UDP-D-glucose(2-) + HSO(3)(-)  (intracellular)
   Genes: PCC7418_0254
   KEGG R05775

28. UDP-glucose 4-epimerase, EC 5.1.3.2
   UDP-D-glucose(2-) <=> UDP-alpha-D-galactose  (intracellular)
   Genes: PCC7418_2768 or PCC7418_3077
   KEGG R00291

29. UDP-N-acetyl-D-glucosamine 2-epimerase, EC 5.1.3.14
   UDP-N-acetyl-alpha-D-glucosamine(2-) <=> UDP-N-acetyl-alpha-D-mannosamine  (intracellular)
   Genes: PCC7418_1037
   KEGG R00420

30. Phosphoenolpyruvate:UDP-N-acetyl-D-glucosamine 1-carboxyvinyl-transferase, EC 2.5.1.7
   UDP-N-acetyl-alpha-D-glucosamine(2-) + phosphoenolpyruvate <=> UDP-N-acetyl-3-O-(1-carboxylatovinyl)-alpha-D-glucosamine + phosphate  (intracellular)
   Genes: PCC7418_0379
   KEGG R00660

31. N-acetylmuramate 6-phosphate hydro-lyase (N-acetyl-D-glucosamine 6-phosphate forming), EC 4.2.1.126
   (R)-lactate + N-acetyl-D-glucosamine 6-phosphate <=> N-acetyl-beta-muramate 6-phosphate + H2O  (intracellular)
   Genes: PCC7418_3356
   KEGG R08555

Subsystem: Amino sugar and nucleotide sugar metabolism